# Cardiolipin Biosynthesis CL(12:0/14:1(11Z)/20:1(13Z)/22:1(9Z)) (PW006553)

Organism: Saccharomyces cerevisiae S288C
Source: YMDB

## Proteins
Probable 1-acyl-sn-glycerol-3-phosphate acyltransferase (SLC1, YDL052C, P33333); Glycerol-3-phosphate O-acyltransferase 1 (GPT1, YBL011W, P32784); Glycerol-3-phosphate O-acyltransferase 2 (GPT2, YKR067W, P36148); Lysophospholipid acyltransferase (ALE1, YOR175C, Q08548); CDP-diacylglycerol--glycerol-3-phosphate 3-phosphatidyltransferase (PGS1, YCL004W, P25578); Phosphatidate cytidylyltransferase (CDS1, YBR029C, P38221); Cardiolipin synthase (CRD1, YDL142C, Q07560); Lipase 5 (TGL5, YOR081C, Q12043); Lipase 4 (TGL4, YKR089C, P36165); Phosphatidylglycerophosphatase GEP4, mitochondrial (GEP4, YHR100C, P38812); Taz1p (N1NWI7); Cld1p (N1P9W4); Mitochondrial distribution and morphology protein 35 (MDM35, YKL053C-A, O60200); Mitochondrial distribution and morphology protein 10 (MDM10, YAL010C, P18409); Maintenance of mitochondrial morphology protein 1 (MMM1, YLL006W, P41800); Mitochondrial distribution and morphology protein 34 (MDM34, YGL219C, P53083); Phosphatidate cytidylyltransferase, mitochondrial (TAM41, YGR046W, P53230); Protein UPS1, mitochondrial (UPS1, YLR193C, Q05776); Lysophosphatidic acid:oleoyl-CoA acyltransferase 1 (LOA1, YPR139C, Q06508); Mitochondrial distribution and morphology protein 12 (MDM12, YOL009C, Q92328)

## Metabolites
Coenzyme A; Glycerol 3-phosphate; Pyrophosphate; LPA(16:0/0:0); Cytidine triphosphate; Palmityl-CoA; Dihydroxyacetone phosphate; Cytidine monophosphate; NADPH; NADP; hexadec-2-enoyl-CoA; palmitoyl-CoA; hydron; water; phosphate; PA(16:0/16:1(9Z)); CL(12:0/14:1(11Z)/20:1(13Z)/22:1(9Z)); 1-MLCL(0:0/16:0/16:0/16:0); 2-MLCL(16:0/16:0/16:0/0:0); CDP-DG(12:0/14:1(11Z)); CDP-DG(20:1(13Z)/22:1(9Z)); PA(12:0/14:1(11Z)); PGP(16:0/16:0); PG(16:0/16:0); Glycerone phosphate

## Reactions of these enzymes among the pathway's metabolites
1. PA(12:0/14:1(11Z)) + Hydrogen Ion + Cytidine triphosphate => Pyrophosphate + CDP-DG(12:0/14:1(11Z)); enzyme: Phosphatidate cytidylyltransferase (CDS1), Phosphatidate cytidylyltransferase, mitochondrial (TAM41)
2. CDP-DG(12:0/14:1(11Z)) + Glycerol 3-phosphate => PGP(16:0/16:0) + Hydrogen Ion + Cytidine monophosphate; enzyme: CDP-diacylglycerol--glycerol-3-phosphate 3-phosphatidyltransferase (PGS1)
3. PGP(16:0/16:0) + water => phosphate + PG(16:0/16:0); enzyme: Phosphatidylglycerophosphatase GEP4, mitochondrial (GEP4)
4. PG(16:0/16:0) + CDP-DG(20:1(13Z)/22:1(9Z)) => Cytidine monophosphate + Hydrogen Ion + CL(12:0/14:1(11Z)/20:1(13Z)/22:1(9Z)); enzyme: Cardiolipin synthase (CRD1)
5. CL(12:0/14:1(11Z)/20:1(13Z)/22:1(9Z)) => 1-MLCL(0:0/16:0/16:0/16:0); enzyme: Cld1p (N1P9W4)
6. 2-MLCL(16:0/16:0/16:0/0:0) => CL(12:0/14:1(11Z)/20:1(13Z)/22:1(9Z)); enzyme: Taz1p (N1NWI7)